Cardiolipin Biosynthesis CL(i-12:0/i-19:0/a-15:0/a-25:0)[rac] (SMP0524761)

Organism: Mus musculus
Category: Metabolite Pathway / Metabolic

Description:
Cardiolipin (CL) is an important component of the inner mitochondrial membrane where it constitutes about 20% of the total lipid composition. It is essential for the optimal function of numerous enzymes that are involved in mitochondrial energy metabolism (Wikipedia). Cardiolipin biosynthesis occurs mainly in the mitochondria, but there also exists an alternative synthesis route for CDP-diacylglycerol that takes place in the endoplasmic reticulum. This second route may supplement this pathway. All membrane-localized enzymes are coloured dark green in the image. First, dihydroxyacetone phosphate (or glycerone phosphate) from glycolysis is used by the cytosolic enzyme glycerol-3-phosphate dehydrogenase [NAD(+)] to synthesize sn-glycerol 3-phosphate. Second, the mitochondrial outer membrane enzyme glycerol-3-phosphate acyltransferase esterifies an acyl-group to the sn-1 position of sn-glycerol 3-phosphate to form 1-acyl-sn-glycerol 3-phosphate (lysophosphatidic acid or LPA). Third, the enzyme 1-acyl-sn-glycerol-3-phosphate acyltransferase converts LPA into phosphatidic acid (PA or 1,2-diacyl-sn-glycerol 3-phosphate) by esterifying an acyl-group to the sn-2 position of the glycerol backbone. PA is then transferred to the inner mitochondrial membrane to continue cardiolipin synthesis. Fourth, magnesium-dependent phosphatidate cytidylyltransferase catalyzes the conversion of PA into CDP-diacylglycerol. Fifth, CDP-diacylglycerol--glycerol-3-phosphate 3-phosphatidyltransferase synthesizes phosphatidylglycerophosphate (PGP). Sixth, phosphatidylglycerophosphatase and protein-tyrosine phosphatase dephosphorylates PGP to form phosphatidylglycerol (PG). Last, cardiolipin synthase catalyzes the synthesis of cardiolipin by transferring a phosphatidyl group from a second CDP-diacylglycerol to PG. It requires a divalent metal cation cofactor.

Reactions among these elements:
1. Dihydroxyacetone phosphate + NADH => Glycerol 3-phosphate + NAD; catalyst: Glycerol-3-phosphate dehydrogenase [NAD(+)], cytoplasmic (Gpd1)
2. Isododecanoyl-CoA + Glycerol 3-phosphate => Coenzyme A + LysoPA(i-12:0/0:0); catalyst: Glycerol-3-phosphate acyltransferase
3. LysoPA(i-12:0/0:0) + Isononadecanoyl-CoA => PA(i-12:0/i-19:0) + Coenzyme A; catalyst: 1-Acyl-sn-glycerol-3-phosphate acyltransferase epsilon
4. Cytidine triphosphate + PA(i-12:0/i-19:0) => Pyrophosphate + CDP-DG(i-12:0/i-19:0); catalyst: Phosphatidate cytidylyltransferase 2
5. CDP-DG(i-12:0/i-19:0) + Glycerol 3-phosphate => PGP(i-12:0/i-19:0) + Cytidine monophosphate; catalyst: CDP-diacylglycerol--glycerol-3-phosphate 3-phosphatidyltransferase, mitochondrial

Proteins:
Glycerol-3-phosphate dehydrogenase [NAD(+)], cytoplasmic (Gpd1, P13707); Glycerol-3-phosphate dehydrogenase [NAD(+)], cytoplasmic (Gpd1, Q5DTS5); 1-Acyl-sn-glycerol-3-phosphate acyltransferase epsilon (Agpat5, Q9D1E8); 1-acyl-sn-glycerol-3-phosphate acyltransferase epsilon (Agpat5, Q8CGN6); Phosphatidate cytidylyltransferase 2 (Cds2, Q99L43); Phosphatidate cytidylyltransferase 2 (Cds2, Q6NSU1); CDP-diacylglycerol--glycerol-3-phosphate 3-phosphatidyltransferase, mitochondrial (Pgs1, Q8BHF7); CDP-diacylglycerol--glycerol-3-phosphate 3-phosphatidyltransferase, mitochondrial (Pgs1, Q8R4R7); Phosphatidylglycerophosphatase and protein-tyrosine phosphatase 1 (Ptpmt1, Q66GT5); Phosphatidylglycerophosphatase and protein-tyrosine phosphatase 1 (Ptpmt1, Q9D622); Glycerol-3-phosphate acyltransferase; Cardiolipin synthase

Genes in the diagram:
Gpam, Crls1

Metabolites:
CDP-DG(a-15:0/a-25:0); CDP-DG(i-12:0/i-19:0); Coenzyme A; Cytidine monophosphate; Cytidine triphosphate; Dihydroxyacetone phosphate; Glycerol 3-phosphate; Hydrogen Ion; Isododecanoyl-CoA; Isononadecanoyl-CoA; LysoPA(i-12:0/0:0); NAD; NADH; PA(i-12:0/i-19:0); PG(16:0/16:0); PGP(i-12:0/i-19:0); Phosphate; Pyrophosphate; Water

References:
PMID 3027100, PMID 3755721, PMID 3015943, PMID 1721057, PMID 16682971, PMID 16141072